Vitamin A metabolism in Homo sapiens
Subsystem of Generic genome-scale metabolic model of Homo sapiens (QuantitativeBiology/ai-hackathon-humangem), a genome-scale metabolic model of Homo sapiens. It holds 10 reactions and 7 genes.

- PC-LD pool + retinol => 2-lysolecithin pool + retinyl-ester in the cytosol. Lecithin Retinol Acyltransferase (EC 2.3.1.135), encoded by LRAT. PMID 14596594, 1503811, 15474300. MetaNetX MNXR101235.
- 11-cis-retinol + PC-LD pool => 2-lysolecithin pool + retinyl-ester in the cytosol. Lecithin Retinol Acyltransferase (11-Cis) (EC 1.14.14.1), no gene assigned. PMID 1503811. MetaNetX MNXR101236.
- 9-cis-retinol + PC-LD pool => 2-lysolecithin pool + fatty acid 9-cis-retinol in the cytosol. Lecithin Retinol Acyltransferase (9-Cis) (EC 5.4.99.7), no gene assigned. PMID 1503811. MetaNetX MNXR101238.
- 9-cis-retinol + NADP+ => 9-cis-retinal + H+ + NADPH in the cytosol. Retinol Dehydrogenase (9-Cis, NADPH) (EC 1.1.1.105), encoded by RDH11 or RDH8 or RDH12 or RDH13 or RDH14. PMID 12226107, 12372410, 12435598, 1503811, 15258582, 15322982. Rhea 54917, 54916; KEGG R08383; MetaNetX MNXR103442.
- 9-cis-retinal + H+ + NADPH + O2 => 4-OH-retinal + H2O + NADP+ in the cytosol. glutathione transferase (9-cis-retinal) (EC 2.5.1.18), no gene assigned. PMID 9647871. MetaNetX MNXR103569.
- 11-cis-retinal + H+ + NADPH + O2 => 4-OH-9-cis-retinal + H2O + NADP+ in the cytosol. glutathione transferase (11-cis-retinal) (EC 2.5.1.18), no gene assigned. PMID 9647871. MetaNetX MNXR103567.
- UDP-glucuronate + Rac-5,6-Epoxy-Retinoate => rac-5,6-epoxy-retinoyl-beta-D-glucuronide + UDP in the cytosol. Glucuronosyltransferase (EC 2.4.1.17), encoded by UGT1A1. PMID 10702251. MetaNetX MNXR103625.
- H2O + 2 NAD+ + Vitamin A2 <=> 3 H+ + 2 NADH + All-Trans-3,4-Didehydroretinoate in the cytosol. prostaglandin-endoperoxide synthase (Vitamin A2) (EC 1.14.99.1), no gene assigned. PMID 9647871. MetaNetX MNXR103629.
- 13,14-Epoxy-Retinol <=> 14-Hydroxy-4,14-Retro-Retinol in the cytosol. catechol O-methyltransferase (13,14-Epoxy-Retinol) (EC 2.1.1.6), no gene assigned. PMID 9647871. MetaNetX MNXR103640.
- H2O + 13,14-Epoxy-Retinol <=> 13,14-Dihydroxy-Retinol in the cytosol. 13,14-Epoxy-Retinol hydrolysis, no gene assigned. PMID 7642543. MetaNetX MNXR103679.